Lipopolysaccharide biosynthesis - Salmonella enterica subsp. enterica serovar Typhi Ty21a
KEGG pathway sent00540
Organism: Salmonella enterica subsp. enterica serovar Typhi Ty21a (Prokaryotes > Bacteria > Enterobacteria > Salmonella)
Genes are placed on KEGG's reference pathway by orthology. The organism may not use every step.
Class: Metabolism > Glycan biosynthesis and metabolism

Lipopolysaccharide (LPS) is the major component of the outer membrane of Gram-negative bacteria consisting of three domains: a hydrophobic anchor called lipid A, a non-repeating core oligosaccharide (OS) and a repetitive glycan polymer called O-antigen or O-polysaccharide (O-PS). The enzymes for the biosynthesis of lipid A are well conserved among Gram-negative bacterial species. The core OS connecting lipid A with O-antigen is divided into inner and outer parts. Five core types, K-12 and R1-R4, are identified in Escherichia coli, with the common inner part composed of Kdo (ketodeoxyoctulosonic acid) and Hep (heptose) residues and the outer part made of various sugar residues. O-antigen is the most variable part used for serotyping of pathogenic Escherichia coli, where about 170 types are known. All three domains are involved in toxicity, pathogenicity, antimicrobial resistance and other activities.

[KDO2-lipid A biosynthesis, Raetz pathway, LpxL-LpxM type (module M00060, complete in this genome)]
Step 1: UDP-N-acetyl-alpha-D-glucosamine => UDP-3-O-(3-hydroxytetradecanoyl)-N-acetylglucosamine. (3R)-3-Hydroxytetradecanoyl-[acyl-carrier protein] + UDP-N-acetyl-alpha-D-glucosamine <=> Acyl-carrier protein + UDP-3-O-(3-hydroxytetradecanoyl)-N-acetylglucosamine (R04567, EC 2.3.1.129). Catalysed by UDP-N-acetylglucosamine acyltransferase: TY21A_01175.
Step 2: UDP-3-O-(3-hydroxytetradecanoyl)-N-acetylglucosamine => UDP-3-O-(3-hydroxytetradecanoyl)-D-glucosamine. UDP-3-O-(3-hydroxytetradecanoyl)-N-acetylglucosamine + H2O <=> UDP-3-O-(3-hydroxytetradecanoyl)-D-glucosamine + Acetate (R04587, EC 3.5.1.108). Catalysed by UDP-3-O-[3-hydroxymyristoyl] N-acetylglucosamine deacetylase: lpxC (TY21A_00710).
Step 3: UDP-3-O-(3-hydroxytetradecanoyl)-D-glucosamine => UDP-2,3-bis(3-hydroxytetradecanoyl)glucosamine. UDP-3-O-(3-hydroxytetradecanoyl)-D-glucosamine + (3R)-3-Hydroxytetradecanoyl-[acyl-carrier protein] <=> UDP-2,3-bis(3-hydroxytetradecanoyl)glucosamine + Acyl-carrier protein (R04550, EC 2.3.1.191). Catalysed by UDP-3-O-[3-hydroxymyristoyl] glucosamine N-acyltransferase: lpxD (TY21A_01165).
Step 4: UDP-2,3-bis(3-hydroxytetradecanoyl)glucosamine => Lipid X. UDP-2,3-bis(3-hydroxytetradecanoyl)glucosamine + H2O <=> UMP + Lipid X (R04549, EC 3.6.1.54). Catalysed by UDP-2,3-diacylglucosamine hydrolase: TY21A_11785.
Step 5: UDP-2,3-bis(3-hydroxytetradecanoyl)glucosamine + Lipid X => Lipid A disaccharide. UDP-2,3-bis(3-hydroxytetradecanoyl)glucosamine + Lipid X <=> UDP + Lipid A disaccharide (R04606, EC 2.4.1.182). Catalysed by lipid-A-disaccharide synthase: lpxB (TY21A_01180).
Step 6: Lipid A disaccharide => 2,3,2'3'-Tetrakis(3-hydroxytetradecanoyl)-D-glucosaminyl-1,6-beta-D-glucosamine 1,4'-bisphosphate. ATP + Lipid A disaccharide <=> ADP + 2,3,2'3'-Tetrakis(3-hydroxytetradecanoyl)-D-glucosaminyl-1,6-beta-D-glucosamine 1,4'-bisphosphate (R04657, EC 2.7.1.130). Catalysed by tetraacyldisaccharide 4'-kinase: lpxK (TY21A_09925).
Step 7: 2,3,2'3'-Tetrakis(3-hydroxytetradecanoyl)-D-glucosaminyl-1,6-beta-D-glucosamine 1,4'-bisphosphate => 3-Deoxy-D-manno-octulosonyl-lipid IV(A). 2,3,2'3'-Tetrakis(3-hydroxytetradecanoyl)-D-glucosaminyl-1,6-beta-D-glucosamine 1,4'-bisphosphate + CMP-3-deoxy-D-manno-octulosonate <=> 3-Deoxy-D-manno-octulosonyl-lipid IV(A) + CMP (R04658, EC 2.4.99.12). Catalysed by 3-deoxy-D-manno-octulosonic-acid transferase: TY21A_19280.
Step 8: 3-Deoxy-D-manno-octulosonyl-lipid IV(A) => KDO2-lipid IVA. 3-Deoxy-D-manno-octulosonyl-lipid IV(A) + CMP-3-deoxy-D-manno-octulosonate <=> KDO2-lipid IVA + CMP (R05074, EC 2.4.99.13). Catalysed by 3-deoxy-D-manno-octulosonic-acid transferase: TY21A_19280.
Step 9: KDO2-lipid IVA => Lauroyl-KDO2-lipid IV(A). Dodecanoyl-[acyl-carrier protein] + KDO2-lipid IVA <=> Lauroyl-KDO2-lipid IV(A) + Acyl-carrier protein (R05146, EC 2.3.1.241). Catalysed by Kdo2-lipid IVA lauroyltransferase/acyltransferase: TY21A_08970.
Step 10: Lauroyl-KDO2-lipid IV(A) => KDO2-lipid A. Tetradecanoyl-[acp] + Lauroyl-KDO2-lipid IV(A) <=> KDO2-lipid A + Acyl-carrier protein (R05075, EC 2.3.1.243). Catalysed by lauroyl-Kdo2-lipid IVA myristoyltransferase: TY21A_05035.

[Further reactions]
* 1-Dephospho-KDO2-lipid A => 1-PEtN-KDO2-lipid A. Phosphatidylethanolamine + 1-Dephospho-KDO2-lipid A <=> Diacylglycerol + 1-PEtN-KDO2-lipid A (R12202, EC 2.7.8.43). Catalysed by lipid A ethanolaminephosphotransferase: TY21A_21360.
* 4'-Dephosphorylated 1-PEtN-KDO-lipid A => H. pylori KDO-lipid A. 4'-Dephosphorylated 1-PEtN-KDO-lipid A + H2O <=> H. pylori KDO-lipid A + (R)-3-(Tetradecanoyloxy)hexadecanoic acid (R12204, EC 3.1.1.-). Catalysed by lipid A 3-O-deacylase: TY21A_06140.
* Undecaprenyl phosphate alpha-L-Ara4N + 2,3,2'3'-Tetrakis(3-hydroxytetradecanoyl)-D-glucosaminyl-1,6-beta-D-glucosamine 1,4'-bisphosphate => Lipid IIA. Undecaprenyl phosphate alpha-L-Ara4N + 2,3,2'3'-Tetrakis(3-hydroxytetradecanoyl)-D-glucosaminyl-1,6-beta-D-glucosamine 1,4'-bisphosphate <=> Lipid IIA + di-trans,poly-cis-Undecaprenyl phosphate (R09773, EC 2.4.2.43). Catalysed by 4-amino-4-deoxy-L-arabinose transferase: arnT (TY21A_02860).
* Lipid IIA => Lipid IIB. Palmitoylphosphatidylcholine + Lipid IIA <=> 2-Acyl-sn-glycero-3-phosphocholine + Lipid IIB (R12206, EC 2.3.1.251). Catalysed by lipid IVA palmitoyltransferase: pagP (TY21A_11355).
* 2,3,2'3'-Tetrakis(3-hydroxytetradecanoyl)-D-glucosaminyl-1,6-beta-D-glucosamine 1,4'-bisphosphate => Lipid IVB. Palmitoylphosphatidylcholine + 2,3,2'3'-Tetrakis(3-hydroxytetradecanoyl)-D-glucosaminyl-1,6-beta-D-glucosamine 1,4'-bisphosphate <=> 2-Acyl-sn-glycero-3-phosphocholine + Lipid IVB (R12187, EC 2.3.1.251). Catalysed by lipid IVA palmitoyltransferase: pagP.
* Lipid IVB => Deacyl-lipid IVB. Lipid IVB + H2O <=> Deacyl-lipid IVB + (R)-3-Hydroxymyristic acid (R12198, EC 3.1.1.-). Catalysed by lipid A 3-O-deacylase: TY21A_03150.
* Undecaprenyl phosphate alpha-L-Ara4N + Lipid IVB => Lipid IIB. Undecaprenyl phosphate alpha-L-Ara4N + Lipid IVB <=> Lipid IIB + di-trans,poly-cis-Undecaprenyl phosphate (R12207, EC 2.4.2.43). Catalysed by 4-amino-4-deoxy-L-arabinose transferase: arnT.
* 2,3,2'3'-Tetrakis(3-hydroxytetradecanoyl)-D-glucosaminyl-1,6-beta-D-glucosamine 1,4'-bisphosphate => Deacyl-lipid IVA. 2,3,2'3'-Tetrakis(3-hydroxytetradecanoyl)-D-glucosaminyl-1,6-beta-D-glucosamine 1,4'-bisphosphate + H2O <=> Deacyl-lipid IVA + (R)-3-Hydroxymyristic acid (R12199, EC 3.1.1.-). Catalysed by lipid A 3-O-deacylase: TY21A_03150.
* Deacyl-lipid IVA => Deacyl-lipid IVB. Palmitoylphosphatidylcholine + Deacyl-lipid IVA <=> 2-Acyl-sn-glycero-3-phosphocholine + Deacyl-lipid IVB (R12200, EC 2.3.1.251). Catalysed by lipid IVA palmitoyltransferase: pagP.
* KDO2-lipid IVA => (9Z)-Hexadec-9-enoyl-KDO2-lipid IV(A). Hexadecenoyl-[acyl-carrier protein] + KDO2-lipid IVA <=> (9Z)-Hexadec-9-enoyl-KDO2-lipid IV(A) + Acyl-carrier protein (R10906, EC 2.3.1.242). Catalysed by KDO2-lipid IV(A) palmitoleoyltransferase: TY21A_02330.
* (9Z)-Hexadec-9-enoyl-KDO2-lipid IV(A) => Palmitoleoyl-myristoyl-KDO2-lipid A. Tetradecanoyl-[acp] + (9Z)-Hexadec-9-enoyl-KDO2-lipid IV(A) <=> Palmitoleoyl-myristoyl-KDO2-lipid A + Acyl-carrier protein (R12197, EC 2.3.1.243). Catalysed by lauroyl-Kdo2-lipid IVA myristoyltransferase: TY21A_05035.
* Undecaprenyl phosphate alpha-L-Ara4N + KDO2-lipid A => alpha-Kdo-(2->4)-alpha-Kdo-(2->6)-[4-P-L-Ara4N]-lipid A. KDO2-lipid A + Undecaprenyl phosphate alpha-L-Ara4N <=> alpha-Kdo-(2->4)-alpha-Kdo-(2->6)-[4-P-L-Ara4N]-lipid A + di-trans,poly-cis-Undecaprenyl phosphate (R09781, EC 2.4.2.43). Catalysed by 4-amino-4-deoxy-L-arabinose transferase: arnT.
* KDO2-lipid A => KDO2-lipid A 1-diphosphate. di-trans,poly-cis-Undecaprenyl diphosphate + KDO2-lipid A <=> di-trans,poly-cis-Undecaprenyl phosphate + KDO2-lipid A 1-diphosphate (R11186, EC 2.7.4.29). Catalysed by Kdo2-lipid A phosphotransferase: TY21A_03265.
* KDO2-lipid A => PEtN-KDO2-lipid A. Phosphatidylethanolamine + KDO2-lipid A <=> 1,2-Diacyl-sn-glycerol + PEtN-KDO2-lipid A (R11204, EC 2.7.8.42). Catalysed by KDO II ethanolaminephosphotransferase: TY21A_19715.
* KDO2-lipid A => KDO2-lipid A 1-(2-aminoethyl diphosphate). Phosphatidylethanolamine + KDO2-lipid A <=> Diacylglycerol + KDO2-lipid A 1-(2-aminoethyl diphosphate) (R11555, EC 2.7.8.43). Catalysed by lipid A ethanolaminephosphotransferase: TY21A_21360.
* KDO2-lipid A 1-(2-aminoethyl diphosphate) => KDO2-lipid A 1,4'-bis(2-aminoethyl diphosphate). Phosphatidylethanolamine + KDO2-lipid A 1-(2-aminoethyl diphosphate) <=> Diacylglycerol + KDO2-lipid A 1,4'-bis(2-aminoethyl diphosphate) (R11557, EC 2.7.8.43). Catalysed by lipid A ethanolaminephosphotransferase: TY21A_21360.
* KDO2-lipid A => 3'-O-Deacylated KDO2-lipid A. KDO2-lipid A + H2O <=> 3'-O-Deacylated KDO2-lipid A + (R)-3-(Tetradecanoyloxy)tetradecanoic acid (R12196, EC 3.1.1.-). Catalysed by lipid A 3-O-deacylase: TY21A_06140.
* KDO2-lipid A => (S)-2-Hydroxymyristate-modified lipid A. KDO2-lipid A + 2-Oxoglutarate + Oxygen <=> (S)-2-Hydroxymyristate-modified lipid A + Succinate + CO2 (R12210, EC 1.14.11.-). Catalysed by beta-hydroxylase: TY21A_21320.
* KDO2-lipid A => C16-KDO2-lipid A. Palmitoylphosphatidylcholine + KDO2-lipid A <=> 2-Acyl-sn-glycero-3-phosphocholine + C16-KDO2-lipid A (R12211, EC 2.3.1.251). Catalysed by lipid IVA palmitoyltransferase: pagP.
* Octadecanoyl-[acyl-carrier protein] + H. pylori KDO2-lipid IVA <=> Stearoyl-KDO2-lipid IVA + Acyl-carrier protein (R12193, EC 2.3.1.-). Catalysed by Kdo2-lipid IVA lauroyltransferase/acyltransferase: TY21A_08970.
* 3-Deoxy-D-manno-octulosonyl-lipid IV(A) + CMP-3-deoxy-D-manno-octulosonate <=> Di[3-deoxy-D-manno-octulosonyl]-lipid IV(A) + CMP (R06285, EC 2.4.99.13). Catalysed by 3-deoxy-D-manno-octulosonic-acid transferase: TY21A_19280.

[Other genes on the map]
* TY21A_17695: hypothetical protein [K19353; EC 2.7.8.-]
* TY21A_19285: lipopolysaccharide core biosynthesis protein [K02849; EC 2.4.99.25]
* TY21A_19290: lipopolysaccharide core biosynthesis protein [K02844; EC 2.4.1.-]
* TY21A_19295: lipopolysaccharide core biosynthesis protein [K02848; EC 2.7.1.235]
* TY21A_19305: UDP-D-galactose:(glucosyl)lipopolysaccharide-1,6-D-galactosyltransferase [K02840; EC 2.4.1.-]
* TY21A_19310: lipopolysaccharide 1,3-galactosyltransferase [K03278; EC 2.4.1.44]
* TY21A_19315: lipopolysaccharide 1,2-glucosyltransferase [K03279; EC 2.4.1.58]
* TY21A_19320: lipopolysaccharide core biosynthesis protein [K02850; EC 2.7.1.-]
* TY21A_19325: lipopolysaccharide core biosynthesis protein [K12981; EC 2.4.99.-]
* TY21A_19330: lipopolysaccharide 1,2-N-acetylglucosaminetransferase [K03280; EC 2.4.1.56]
* TY21A_19335: hypothetical protein [K02847; EC 2.4.99.26]
* TY21A_19340: ADP-heptose:LPS heptosyl transferase I [K02841; EC 2.4.99.23]
* TY21A_19345: ADP-heptose:LPS heptosyltransferase II [K02843; EC 2.4.99.24]
* TY21A_19365: putative glycosyl transferase [K19354; EC 2.4.1.-]

[Compounds on the reference map, across all species]
UDP-N-acetyl-alpha-D-glucosamine; Acyl-carrier protein; 3-Deoxy-D-manno-octulosonate; Octadecanoyl-[acyl-carrier protein]; CMP-3-deoxy-D-manno-octulosonate; UDP-2,3-bis(3-hydroxytetradecanoyl)glucosamine; UDP-3-O-(3-hydroxytetradecanoyl)-N-acetylglucosamine; Lipid X; 2,3,2'3'-Tetrakis(3-hydroxytetradecanoyl)-D-glucosaminyl-1,6-beta-D-glucosamine 1,4'-bisphosphate; Lipid A disaccharide; Dodecanoyl-[acyl-carrier protein]; Tetradecanoyl-[acp]; UDP-3-O-(3-hydroxytetradecanoyl)-D-glucosamine; 3-Deoxy-D-manno-octulosonyl-lipid IV(A); KDO2-lipid IVA; KDO2-lipid A; Lauroyl-KDO2-lipid IV(A); ADP-L-glycero-beta-D-manno-heptose; Undecaprenyl phosphate alpha-L-Ara4N; 4-O-Phospho-alpha-Kdo-(2->6)-lipid IVA; Lipid IIA; alpha-Kdo-(2->4)-alpha-Kdo-(2->6)-[4-P-L-Ara4N]-lipid A; (9Z)-Hexadec-9-enoyl-KDO2-lipid IV(A); KDO2-lipid A 1-diphosphate; PEtN-KDO2-lipid A; KDO2-lipid A 1-(2-aminoethyl diphosphate); KDO2-lipid A 1,4'-bis(2-aminoethyl diphosphate); Lipid IVB; Deacyl-lipid IVB; Deacyl-lipid IVA; H. pylori KDO2-lipid A; Palmitoleoyl-myristoyl-KDO2-lipid A; 3'-O-Deacylated KDO2-lipid A; C16-KDO2-lipid A; 1-Dephospho-KDO2-lipid A; 1-PEtN-KDO2-lipid A; 1-PEtN-KDO-lipid A; 4'-Dephosphorylated 1-PEtN-KDO-lipid A; H. pylori KDO-lipid A; Stearoyl-KDO2-lipid IVA; Lipid IIB; (S)-2-Hydroxymyristate-modified lipid A; H. pylori KDO2-lipid IVA

[Modules complete in this genome]
* KDO2-lipid A biosynthesis, Raetz pathway, LpxL-LpxM type (M00060)

[Related pathways]
* Amino sugar and nucleotide sugar metabolism; Biosynthesis of various nucleotide sugars
